One subsystem of AGORA 1.03 Fusobacterium nucleatum subsp. vincentii 3_1_36A2, a genome-scale metabolic model of Fusobacterium nucleatum subsp. vincentii 3_1_36A2: 121 reactions and 17 genes.

- 14-methyl-hexa-decanoyl-ACP + CoA <=> acyl carrier protein + fa12coa,Anteiso-C17:0 CoA Anteisoheptadecanoyl-CoA in the cytosol. 14-methyl-hexa-decanoyl-ACP[acyl-carrier-protein] transferase, encoded by 68766.4.peg.416.
- 2-methylbutanoyl-CoA(4-) + acyl carrier protein <=> 2-methylbutanoyl-ACP,2-methylbutyryl-ACP + CoA in the cytosol. 2-methylbutanoyl-CoA[acyl-carrier-protein] transferase, encoded by 68766.4.peg.416.
- 12-methyl-tetra-decanoyl-ACP + CoA <=> acyl carrier protein + fa4coa,Anteiso-C15:0 CoA Anteisopentadecanoyl-CoA in the cytosol. 12-methyl-tetra-decanoyl-ACP[acyl-carrier-protein] transferase, encoded by 68766.4.peg.416.
- acyl carrier protein + isobutyryl-CoA(4-) <=> 2-methylpropionyl-ACP,isobutyryl-ACP + CoA in the cytosol. 2-methylpropionyl-CoA[acyl-carrier-protein] transferase, encoded by 68766.4.peg.416.
- 14-methyl-pentadecanoyl-ACP + CoA <=> acyl carrier protein + fa6coa,Iso-C16:0 CoA Isohexadecanoyl-CoA in the cytosol. 14-methyl-pentadecanoyl-ACP[acyl-carrier-protein] transferase, encoded by 68766.4.peg.416.
- 15-methyl-hexa-decanoyl-ACP + CoA <=> acyl carrier protein + fa11coa, Iso-C17:0 CoA Isoheptadecanoyl-CoA in the cytosol. 15-methyl-hexa-decanoyl-ACP[acyl-carrier-protein] transferase, encoded by 68766.4.peg.416.
- 13-methyl-tetra-decanoyl-ACP + CoA <=> acyl carrier protein + fa3coa,Iso-C15:0 CoA Isopentadecanoyl-CoA in the cytosol. 13-methyl-tetra-decanoyl-ACP[acyl-carrier-protein] transferase, encoded by 68766.4.peg.416.
- 12-methyl-tridecanoyl-ACP + CoA <=> acyl carrier protein + fa1coa,Iso-C14:0 CoA Isotetradecanoyl-CoA in the cytosol. 12-methyl-tridecanoyl-ACP[acyl-carrier-protein] transferase, encoded by 68766.4.peg.416.
- acyl carrier protein + Isovaleryl-CoA <=> 3-methylbutanoyl-ACP,isovaleryl-ACP + CoA in the cytosol. 3-methylbutanoyl-CoA[acyl-carrier-protein] transferase, encoded by 68766.4.peg.416.
- CoA + Palmitoyl-ACP (n-C16:0ACP) <=> acyl carrier protein + Palmitoyl-CoA (n-C16:0CoA) in the cytosol. hexadecanoyl-ACP[acyl-carrier-protein] transferase, encoded by 68766.4.peg.416.
- CoA + Octadecanoyl-ACP (n-C18:0ACP) <=> acyl carrier protein + Stearoyl-CoA (n-C18:0CoA) in the cytosol. stearyl-ACP[acyl-carrier-protein] transferase, encoded by 68766.4.peg.416.
- CoA + Myristoyl-ACP (n-C14:0ACP) <=> acyl carrier protein + Tetradecanoyl-CoA (n-C14:0CoA) in the cytosol. tetradecanoyl-ACP[acyl-carrier-protein] transferase, encoded by 68766.4.peg.416.
- 1-tetradecanoyl-sn-glycerol 3-phosphate + Tetradecanoyl-CoA (n-C14:0CoA) => CoA + 1,2-ditetradecanoyl-sn-glycerol 3-phosphate in the cytosol. myristoyl-1-acylglycerol-3-phosphate O-acyltransferase, encoded by 68766.4.peg.1212.
- CTP + H+ + 1,2-ditetradecanoyl-sn-glycerol 3-phosphate => CDP-1,2-ditetradecanoylglycerol + Diphosphate in the cytosol. CDP-diacylglycerol synthetase (n-C14:0) (EC 2.7.7.41), encoded by 68766.4.peg.1417 or 68766.4.peg.1433.
- CDP-1,2-ditetradecanoylglycerol + Glycerol 3-phosphate => CMP + H+ + Phosphatidylglycerophosphate (ditetradecanoyl, n-C14:0) in the cytosol. Phosphatidylglycerol synthase (n-C14:0), encoded by 68766.4.peg.1971 or 68766.4.peg.1416.
- H2O + Phosphatidylglycerophosphate (ditetradecanoyl, n-C14:0) => Phosphatidylglycerol (ditetradecanoyl, n-C14:0) + phosphate in the cytosol. phosphatidylglycerol phosphate phosphatase (n-C14:0), encoded by 68766.4.peg.175.
- 2 Phosphatidylglycerol (ditetradecanoyl, n-C14:0) <=> cardiolipin (tetratetradecanoyl, n-C14:0) + Glycerol in the cytosol. myristoyl-cardiolipin synthase, encoded by 68766.4.peg.1034.
- 2 Phosphatidylglycerol (dihexadecanoyl, n-C16:0) <=> cardiolipin (tetrahexadecanoyl, n-C16:0) + Glycerol in the cytosol. palmitoyl-cardiolipin synthase, encoded by 68766.4.peg.1034.
- 2 Phosphatidylglycerol (dioctadecanoyl, n-C18:0) <=> cardiolipin (tetraoctadecanoyl, n-C18:0) + Glycerol in the cytosol. stearoyl-cardiolipin synthase, encoded by 68766.4.peg.1034.
- 2 Phosphatidylglycerol (12-methyl-tetradecanoyl, anteiso-C15) <=> cardiolipin (12-methyl-tetradecanoyl, anteiso-C15) + Glycerol in the cytosol. anteisopentadecanoyl-cardiolipin synthase, encoded by 68766.4.peg.1034.
- 2 Phosphatidylglycerol (14-methyl-hexadecanoyl, anteiso-C17) <=> cardiolipin (14-methyl-hexadecanoyl, anteiso-C17) + Glycerol in the cytosol. anteisoheptadecanoyl-cardiolipin synthase, encoded by 68766.4.peg.1034.
- 2 Phosphatidylglycerol (12-methyltridecanoyl, iso-C14) <=> cardiolipin (12-methyl-tridecanoyl, iso-C14) + Glycerol in the cytosol. isotetradecanoyl-cardiolipin synthase, encoded by 68766.4.peg.1034.
- 2 Phosphatidylglycerol (13-methyltetradecanoyl, iso-C15) <=> cardiolipin (13-methyl-tetradecanoyl, iso-C15) + Glycerol in the cytosol. isopentadecanoyl-cardiolipin synthase, encoded by 68766.4.peg.1034.
- 2 Phosphatidylglycerol (14-methylpentadecanoyl, iso-C16) <=> cardiolipin (14-methyl-pentadecanoyl, iso-C16) + Glycerol in the cytosol. isohexadecanoyl-cardiolipin synthase, encoded by 68766.4.peg.1034.
- 2 Phosphatidylglycerol (15-methyl-hexadecanoyl, iso-C17) <=> cardiolipin (15-methyl-hexadecanoyl, iso-C17) + Glycerol in the cytosol. isoheptadecanoyl-cardiolipin synthase, encoded by 68766.4.peg.1034.
- ATP + Glycerol => ADP + Glycerol 3-phosphate + H+ in the cytosol. Glycerol Kinase (EC 2.7.1.30), encoded by 68766.4.peg.369.
- Dodecanoyl-ACP (n-C12:0ACP) + Glycerol 3-phosphate => 1-acyl-sn-glycerol 3-phosphate(2-) + acyl carrier protein in the cytosol. glycerol-3-phosphate acyltransferase (C12:0) (EC 2.3.1.15), encoded by 68766.4.peg.720 and 68766.4.peg.414.
- 1-acyl-sn-glycerol 3-phosphate(2-) + Dodecanoyl-ACP (n-C12:0ACP) => acyl carrier protein + 1,2-didodecanoyl-sn-glycerol 3-phosphate in the cytosol. 1-tetradecanoyl-sn-glycerol 3-phosphate O-acyltransferase (n-C12:0) (EC 2.3.1.51), encoded by 68766.4.peg.1212.
- CTP + H+ + 1,2-didodecanoyl-sn-glycerol 3-phosphate => CDP-1,2-didodecanoylglycerol + Diphosphate in the cytosol. CDP-diacylglycerol synthetase (n-C12:0) (EC 2.7.7.41), encoded by 68766.4.peg.1417 or 68766.4.peg.1433.
- CDP-1,2-didodecanoylglycerol + Glycerol 3-phosphate => CMP + H+ + Phosphatidylglycerophosphate (didodecanoyl, n-C12:0) in the cytosol. Phosphatidylglycerol synthase (n-C12:0) (EC 2.7.8.5), encoded by 68766.4.peg.1971 or 68766.4.peg.1416.
- H2O + Phosphatidylglycerophosphate (didodecanoyl, n-C12:0) => Phosphatidylglycerol (didodecanoyl, n-C12:0) + phosphate in the cytosol. phosphatidylglycerol phosphate phosphatase (n-C14:0) (EC 3.1.3.27), encoded by 68766.4.peg.175.
- CDP-1,2-didodecanoylglycerol + L-serine => CMP + H+ + phosphatidylserine (didodecanoyl, n-C12:0) in the cytosol. Phosphatidylserine syntase (n-C12:0) (EC 2.7.8.8), encoded by 68766.4.peg.1099.
- H+ + phosphatidylserine (didodecanoyl, n-C12:0) => CO2 + phosphatidylethanolamine (didodecanoyl, n-C12:0) in the cytosol. Phosphatidylserine decarboxylase (n-C12:0) (EC 4.1.1.65), encoded by 68766.4.peg.1547.
- Glycerol 3-phosphate + Myristoyl-ACP (n-C14:0ACP) => 1-tetradecanoyl-sn-glycerol 3-phosphate + acyl carrier protein in the cytosol. glycerol-3-phosphate acyltransferase (C14:0) (EC 2.3.1.15), encoded by 68766.4.peg.720 and 68766.4.peg.414.
- 1-tetradecanoyl-sn-glycerol 3-phosphate + Myristoyl-ACP (n-C14:0ACP) => acyl carrier protein + 1,2-ditetradecanoyl-sn-glycerol 3-phosphate in the cytosol. 1-tetradecanoyl-sn-glycerol 3-phosphate O-acyltransferase (n-C14:0) (EC 2.3.1.51), encoded by 68766.4.peg.1212.
- Glycerol 3-phosphate + cis-tetradec-7-enoyl-[acyl-carrier protein] (n-C14:1) => 1-tetradec-7-enoyl-sn-glycerol 3-phosphate + acyl carrier protein in the cytosol. glycerol-3-phosphate acyltransferase (C14:1) (EC 2.3.1.15), encoded by 68766.4.peg.720 and 68766.4.peg.414.
- 1-tetradec-7-enoyl-sn-glycerol 3-phosphate + cis-tetradec-7-enoyl-[acyl-carrier protein] (n-C14:1) => acyl carrier protein + 1,2-ditetradec-7-enoyl-sn-glycerol 3-phosphate in the cytosol. 1-tetradec-7-enoyl-sn-glycerol 3-phosphate O-acyltransferase (n-C14:1) (EC 2.3.1.51), encoded by 68766.4.peg.1212.
- CTP + H+ + 1,2-ditetradec-7-enoyl-sn-glycerol 3-phosphate => CDP-1,2-ditetradec-7-enoylglycerol + Diphosphate in the cytosol. CDP-diacylglycerol synthetase (n-C14:1) (EC 2.7.7.41), encoded by 68766.4.peg.1417 or 68766.4.peg.1433.
- CDP-1,2-ditetradec-7-enoylglycerol + Glycerol 3-phosphate => CMP + H+ + Phosphatidylglycerophosphate (ditetradec-7-enoyl, n-C14:1) in the cytosol. Phosphatidylglycerol synthase (n-C14:1), encoded by 68766.4.peg.1971 or 68766.4.peg.1416.
- H2O + Phosphatidylglycerophosphate (ditetradec-7-enoyl, n-C14:1) => Phosphatidylglycerol (ditetradec-7-enoyl, n-C14:1) + phosphate in the cytosol. phosphatidylglycerol phosphate phosphatase (n-C14:1), encoded by 68766.4.peg.175.
- CDP-1,2-ditetradec-7-enoylglycerol + L-serine => CMP + H+ + phosphatidylserine (ditetradec-7-enoyl, n-C14:1) in the cytosol. Phosphatidylserine syntase (n-C14:1), encoded by 68766.4.peg.1099.
- H+ + phosphatidylserine (ditetradec-7-enoyl, n-C14:1) => CO2 + phosphatidylethanolamine (ditetradec-7-enoyl, n-C14:1) in the cytosol. Phosphatidylserine decarboxylase (n-C14:1), encoded by 68766.4.peg.1547.
- Glycerol 3-phosphate + Palmitoyl-ACP (n-C16:0ACP) => 1-hexadecanoyl-sn-glycerol 3-phosphate + acyl carrier protein in the cytosol. glycerol-3-phosphate acyltransferase (C16:0) (EC 2.3.1.15), encoded by 68766.4.peg.720 and 68766.4.peg.414.
- 1-hexadecanoyl-sn-glycerol 3-phosphate + Palmitoyl-CoA (n-C16:0CoA) => CoA + 1,2-dihexadecanoyl-sn-glycerol 3-phosphate in the cytosol. palmitoyl-1-acylglycerol-3-phosphate O-acyltransferase, encoded by 68766.4.peg.1212.
- CTP + H+ + 1,2-dihexadecanoyl-sn-glycerol 3-phosphate => CDP-1,2-dihexadecanoylglycerol + Diphosphate in the cytosol. CDP-diacylglycerol synthetase (n-C16:0) (EC 2.7.7.41), encoded by 68766.4.peg.1417 or 68766.4.peg.1433.
- CDP-1,2-dihexadecanoylglycerol + Glycerol 3-phosphate => CMP + H+ + Phosphatidylglycerophosphate (dihexadecanoyl, n-C16:0) in the cytosol. Phosphatidylglycerol synthase (n-C16:0) (EC 2.7.8.5), encoded by 68766.4.peg.1971 or 68766.4.peg.1416.
- H2O + Phosphatidylglycerophosphate (dihexadecanoyl, n-C16:0) => Phosphatidylglycerol (dihexadecanoyl, n-C16:0) + phosphate in the cytosol. phosphatidylglycerol phosphate phosphatase (n-C16:0) (EC 3.1.3.27), encoded by 68766.4.peg.175.
- CDP-1,2-dihexadecanoylglycerol + L-serine => CMP + H+ + phosphatidylserine (dihexadecanoyl, n-C16:0) in the cytosol. Phosphatidylserine syntase (n-C16:0) (EC 2.7.8.8), encoded by 68766.4.peg.1099.
- H+ + phosphatidylserine (dihexadecanoyl, n-C16:0) => CO2 + phosphatidylethanolamine (dihexadecanoyl, n-C16:0) in the cytosol. Phosphatidylserine decarboxylase (n-C16:0) (EC 4.1.1.65), encoded by 68766.4.peg.1547.
- 1-hexadecanoyl-sn-glycerol 3-phosphate + Palmitoyl-ACP (n-C16:0ACP) => acyl carrier protein + 1,2-dihexadecanoyl-sn-glycerol 3-phosphate in the cytosol. 1-hexadecanoyl-sn-glycerol 3-phosphate O-acyltransferase (n-C16:0) (EC 2.3.1.51), encoded by 68766.4.peg.1212.
- Glycerol 3-phosphate + cis-hexadec-9-enoyl-[acyl-carrier protein] (n-C16:1) => 1-hexadec-9-enoyl-sn-glycerol 3-phosphate + acyl carrier protein in the cytosol. glycerol-3-phosphate acyltransferase (C16:1) (EC 2.3.1.15), encoded by 68766.4.peg.720 and 68766.4.peg.414.
- 1-hexadec-9-enoyl-sn-glycerol 3-phosphate + cis-hexadec-9-enoyl-[acyl-carrier protein] (n-C16:1) => acyl carrier protein + 1,2-dihexadec-9-enoyl-sn-glycerol 3-phosphate in the cytosol. 1-hexadec-7-enoyl-sn-glycerol 3-phosphate O-acyltransferase (n-C16:1) (EC 2.3.1.51), encoded by 68766.4.peg.1212.
- CTP + H+ + 1,2-dihexadec-9-enoyl-sn-glycerol 3-phosphate => CDP-1,2-dihexadec-9-enoylglycerol + Diphosphate in the cytosol. CDP-diacylglycerol synthetase (n-C16:1) (EC 2.7.7.41), encoded by 68766.4.peg.1417 or 68766.4.peg.1433.
- CDP-1,2-dihexadec-9-enoylglycerol + Glycerol 3-phosphate => CMP + H+ + Phosphatidylglycerophosphate (dihexadec-9-enoyl, n-C16:1) in the cytosol. Phosphatidylglycerol synthase (n-C16:1) (EC 2.7.8.5), encoded by 68766.4.peg.1971 or 68766.4.peg.1416.
- H2O + Phosphatidylglycerophosphate (dihexadec-9-enoyl, n-C16:1) => Phosphatidylglycerol (dihexadec-9-enoyl, n-C16:1) + phosphate in the cytosol. phosphatidylglycerol phosphate phosphatase (n-C16:1) (EC 3.1.3.27), encoded by 68766.4.peg.175.
- CDP-1,2-dihexadec-9-enoylglycerol + L-serine => CMP + H+ + phosphatidylserine (dihexadec-9-enoyl, n-C16:1) in the cytosol. Phosphatidylserine syntase (n-C16:1) (EC 2.7.8.8), encoded by 68766.4.peg.1099.
- H+ + phosphatidylserine (dihexadec-9-enoyl, n-C16:1) => CO2 + phosphatidylethanolamine (dihexadec-9enoyl, n-C16:1) in the cytosol. Phosphatidylserine decarboxylase (n-C16:1) (EC 4.1.1.65), encoded by 68766.4.peg.1547.
- Glycerol 3-phosphate + Octadecanoyl-ACP (n-C18:0ACP) => 1-octadecanoyl-sn-glycerol 3-phosphate + acyl carrier protein in the cytosol. glycerol-3-phosphate acyltransferase (C18:0) (EC 2.3.1.15), encoded by 68766.4.peg.720 and 68766.4.peg.414.
- 1-octadecanoyl-sn-glycerol 3-phosphate + Stearoyl-CoA (n-C18:0CoA) => CoA + 1,2-dioctadecanoyl-sn-glycerol 3-phosphate in the cytosol. stearoyl-1-acylglycerol-3-phosphate O-acyltransferase, encoded by 68766.4.peg.1212.
- CTP + H+ + 1,2-dioctadecanoyl-sn-glycerol 3-phosphate => CDP-1,2-dioctadecanoylglycerol + Diphosphate in the cytosol. CDP-diacylglycerol synthetase (n-C18:0) (EC 2.7.7.41), encoded by 68766.4.peg.1417 or 68766.4.peg.1433.
- CDP-1,2-dioctadecanoylglycerol + Glycerol 3-phosphate => CMP + H+ + Phosphatidylglycerophosphate (dioctadecanoyl, n-C18:0) in the cytosol. Phosphatidylglycerol synthase (n-C18:0) (EC 2.7.8.5), encoded by 68766.4.peg.1971 or 68766.4.peg.1416.
- H2O + Phosphatidylglycerophosphate (dioctadecanoyl, n-C18:0) => Phosphatidylglycerol (dioctadecanoyl, n-C18:0) + phosphate in the cytosol. phosphatidylglycerol phosphate phosphatase (n-C18:0) (EC 3.1.3.27), encoded by 68766.4.peg.175.
- CDP-1,2-dioctadecanoylglycerol + L-serine => CMP + H+ + phosphatidylserine (dioctadecanoyl, n-C18:0) in the cytosol. Phosphatidylserine syntase (n-C18:0) (EC 2.7.8.8), encoded by 68766.4.peg.1099.
- H+ + phosphatidylserine (dioctadecanoyl, n-C18:0) => CO2 + phosphatidylethanolamine (dioctadecanoyl, n-C18:0) in the cytosol. Phosphatidylserine decarboxylase (n-C18:0) (EC 4.1.1.65), encoded by 68766.4.peg.1547.
- 1-octadecanoyl-sn-glycerol 3-phosphate + Octadecanoyl-ACP (n-C18:0ACP) => acyl carrier protein + 1,2-dioctadecanoyl-sn-glycerol 3-phosphate in the cytosol. 1-octadecanoyl-sn-glycerol 3-phosphate O-acyltransferase (n-C18:0) (EC 2.3.1.51), encoded by 68766.4.peg.1212.
- Glycerol 3-phosphate + cis-octadec-11-enoyl-[acyl-carrier protein] (n-C18:1) => 1-octadec-11-enoyl-sn-glycerol 3-phosphate + acyl carrier protein in the cytosol. glycerol-3-phosphate acyltransferase (C18:1) (EC 2.3.1.15), encoded by 68766.4.peg.720 and 68766.4.peg.414.
- 1-octadec-11-enoyl-sn-glycerol 3-phosphate + cis-octadec-11-enoyl-[acyl-carrier protein] (n-C18:1) => acyl carrier protein + 1,2-dioctadec-11-enoyl-sn-glycerol 3-phosphate in the cytosol. 1-octadec-7-enoyl-sn-glycerol 3-phosphate O-acyltransferase (n-C18:1) (EC 2.3.1.51), encoded by 68766.4.peg.1212.
- CTP + H+ + 1,2-dioctadec-11-enoyl-sn-glycerol 3-phosphate => CDP-1,2-dioctadec-11-enoylglycerol + Diphosphate in the cytosol. CDP-diacylglycerol synthetase (n-C18:1) (EC 2.7.7.41), encoded by 68766.4.peg.1417 or 68766.4.peg.1433.
- CDP-1,2-dioctadec-11-enoylglycerol + Glycerol 3-phosphate => CMP + H+ + Phosphatidylglycerophosphate (dioctadec-11-enoyl, n-C18:1) in the cytosol. Phosphatidylglycerol synthase (n-C18:1) (EC 2.7.8.5), encoded by 68766.4.peg.1971 or 68766.4.peg.1416.
- H2O + Phosphatidylglycerophosphate (dioctadec-11-enoyl, n-C18:1) => Phosphatidylglycerol (dioctadec-11-enoyl, n-C18:1) + phosphate in the cytosol. phosphatidylglycerol phosphate phosphatase (n-C18:1) (EC 3.1.3.27), encoded by 68766.4.peg.175.
- CDP-1,2-dioctadec-11-enoylglycerol + L-serine => CMP + H+ + phosphatidylserine (dioctadec-11-enoyl, n-C18:1) in the cytosol. Phosphatidylserine syntase (n-C18:1) (EC 2.7.8.8), encoded by 68766.4.peg.1099.
- H+ + phosphatidylserine (dioctadec-11-enoyl, n-C18:1) => CO2 + phosphatidylethanolamine (dioctadec-11-enoyl, n-C18:1) in the cytosol. Phosphatidylserine decarboxylase (n-C18:1) (EC 4.1.1.65), encoded by 68766.4.peg.1547.
- fa4coa,Anteiso-C15:0 CoA Anteisopentadecanoyl-CoA + Glycerol 3-phosphate + H+ => 1-anteisopentadecanoyl-sn-glycerol 3-phosphate (12-methyl-tetradecanoyl, anteiso-C15) + CoA in the cytosol. anteisopentadecanoyl-glycerol-3-phosphate O-acyltransferase, encoded by 68766.4.peg.720 and 68766.4.peg.414.
- 1-anteisopentadecanoyl-sn-glycerol 3-phosphate (12-methyl-tetradecanoyl, anteiso-C15) + fa4coa,Anteiso-C15:0 CoA Anteisopentadecanoyl-CoA => CoA + H+ + 1,2-dianteisopentadecanoyl-sn-glycerol 3-phosphate (12-methyl-tetradecanoyl, anteiso-C15) in the cytosol. anteisopentadecanoyl-1-acylglycerol-3-phosphate O-acyltransferase, encoded by 68766.4.peg.1212.
- CTP + H+ + 1,2-dianteisopentadecanoyl-sn-glycerol 3-phosphate (12-methyl-tetradecanoyl, anteiso-C15) => CDP-1,2-dianteisopentadecanoylglycerol (12-methyl-tetradecanoyl, anteiso-C15) + Diphosphate in the cytosol. anteisopentadecanoyl-phosphatidate cytidylyltransferase, encoded by 68766.4.peg.1417 or 68766.4.peg.1433.
- CDP-1,2-dianteisopentadecanoylglycerol (12-methyl-tetradecanoyl, anteiso-C15) + Glycerol 3-phosphate => CMP + H+ + Phosphatidylglycerophosphate (12-methyl-tetradecanoyl, anteiso-C15) in the cytosol. anteisopentadecanoyl-CDPdiacylglycerolsn-glycerol-3-phosphate 3-phosphatidyltransferase, encoded by 68766.4.peg.1971 or 68766.4.peg.1416.
- H2O + Phosphatidylglycerophosphate (12-methyl-tetradecanoyl, anteiso-C15) => Phosphatidylglycerol (12-methyl-tetradecanoyl, anteiso-C15) + phosphate in the cytosol. anteisopentadecanoyl-Phosphatidylglycerophosphate phosphohydrolase, encoded by 68766.4.peg.175.
- CDP-1,2-dianteisopentadecanoylglycerol (12-methyl-tetradecanoyl, anteiso-C15) + L-serine => CMP + H+ + Phosphatidylserine (12-methyl-tetradecanoyl, anteiso-C15) in the cytosol. anteisopentadecanoyl-CDPdiacylglycerol-serine O-phosphatidyltransferase, encoded by 68766.4.peg.1099.
- H+ + Phosphatidylserine (12-methyl-tetradecanoyl, anteiso-C15) => CO2 + Phosphatidylethanolamine (12-methyl-tetradecanoyl, anteiso-C15) in the cytosol. anteisopentadecanoyl-phosphatidylserine decarboxylase, encoded by 68766.4.peg.1547.
- fa12coa,Anteiso-C17:0 CoA Anteisoheptadecanoyl-CoA + Glycerol 3-phosphate => 1-anteisoheptadecanoyl-sn-glycerol 3-phosphate (14-methyl-hexadecanoyl, anteiso-C17) + CoA in the cytosol. anteisoheptadecanoyl-glycerol-3-phosphate O-acyltransferase, encoded by 68766.4.peg.720 and 68766.4.peg.414.
- 1-anteisoheptadecanoyl-sn-glycerol 3-phosphate (14-methyl-hexadecanoyl, anteiso-C17) + fa12coa,Anteiso-C17:0 CoA Anteisoheptadecanoyl-CoA => CoA + 1,2-dianteisoheptadecanoyl-sn-glycerol 3-phosphate (14-methyl-hexadecanoyl, anteiso-C17) in the cytosol. anteisoheptadecanoyl-1-acylglycerol-3-phosphate O-acyltransferase, encoded by 68766.4.peg.1212.
- CTP + H+ + 1,2-dianteisoheptadecanoyl-sn-glycerol 3-phosphate (14-methyl-hexadecanoyl, anteiso-C17) => CDP-1,2-dianteisoheptadecanoylglycerol (14-methyl-hexadecanoyl, anteiso-C17) + Diphosphate in the cytosol. anteisoheptadecanoyl-phosphatidate cytidylyltransferase, encoded by 68766.4.peg.1417 or 68766.4.peg.1433.
- CDP-1,2-dianteisoheptadecanoylglycerol (14-methyl-hexadecanoyl, anteiso-C17) + Glycerol 3-phosphate => CMP + H+ + Phosphatidylglycerophosphate (14-methyl-hexadecanoyl, anteiso-C17) in the cytosol. anteisoheptadecanoyl-CDPdiacylglycerolsn-glycerol-3-phosphate 3-phosphatidyltransferase, encoded by 68766.4.peg.1971 or 68766.4.peg.1416.
- H2O + Phosphatidylglycerophosphate (14-methyl-hexadecanoyl, anteiso-C17) => Phosphatidylglycerol (14-methyl-hexadecanoyl, anteiso-C17) + phosphate in the cytosol. anteisoheptadecanoyl-Phosphatidylglycerophosphate phosphohydrolase, encoded by 68766.4.peg.175.
- CDP-1,2-dianteisoheptadecanoylglycerol (14-methyl-hexadecanoyl, anteiso-C17) + L-serine => CMP + H+ + Phosphatidylserine (14-methyl-hexadecanoyl, anteiso-C17) in the cytosol. anteisoheptadecanoyl-CDPdiacylglycerol-serine O-phosphatidyltransferase, encoded by 68766.4.peg.1099.
- H+ + Phosphatidylserine (14-methyl-hexadecanoyl, anteiso-C17) => CO2 + Phosphatidylethanolamine (14-methyl-hexadecanoyl, anteiso-C17) in the cytosol. anteisoheptadecanoyl-phosphatidylserine decarboxylase, encoded by 68766.4.peg.1547.
- Glycerol 3-phosphate + H+ + fa1coa,Iso-C14:0 CoA Isotetradecanoyl-CoA => 1-isotetradecanoyl-sn-glycerol 3-phosphate (12-methyl-tridecanoyl, iso-C14) + CoA in the cytosol. isotetradecanoyl-glycerol-3-phosphate O-acyltransferase, encoded by 68766.4.peg.720 and 68766.4.peg.414.
- 1-isotetradecanoyl-sn-glycerol 3-phosphate (12-methyl-tridecanoyl, iso-C14) + fa1coa,Iso-C14:0 CoA Isotetradecanoyl-CoA => CoA + H+ + 1,2-diisotetradecanoyl-sn-glycerol 3-phosphate (12-methyl-tridecanoyl, iso-C14) in the cytosol. isotetradecanoyl-1-acylglycerol-3-phosphate O-acyltransferase, encoded by 68766.4.peg.1212.
- CTP + H+ + 1,2-diisotetradecanoyl-sn-glycerol 3-phosphate (12-methyl-tridecanoyl, iso-C14) => CDP-1,2-diisotetradecanoylglycerol (12-methyl-tridecanoyl, iso-C14) + Diphosphate in the cytosol. isotetradecanoyl-phosphatidate cytidylyltransferase, encoded by 68766.4.peg.1417 or 68766.4.peg.1433.
- CDP-1,2-diisotetradecanoylglycerol (12-methyl-tridecanoyl, iso-C14) + Glycerol 3-phosphate => CMP + H+ + Phosphatidylglycerophosphate (12-methyltridecanoyl, iso-C14) in the cytosol. isotetradecanoyl-CDPdiacylglycerolsn-glycerol-3-phosphate 3-phosphatidyltransferase, encoded by 68766.4.peg.1971 or 68766.4.peg.1416.
- H2O + Phosphatidylglycerophosphate (12-methyltridecanoyl, iso-C14) => Phosphatidylglycerol (12-methyltridecanoyl, iso-C14) + phosphate in the cytosol. isotetradecanoyl-Phosphatidylglycerophosphate phosphohydrolase, encoded by 68766.4.peg.175.
- CDP-1,2-diisotetradecanoylglycerol (12-methyl-tridecanoyl, iso-C14) + L-serine => CMP + H+ + Phosphatidylserine (12-methyl-tridecanoyl, iso-C14) in the cytosol. isotetradecanoyl-CDPdiacylglycerol-serine O-phosphatidyltransferase, encoded by 68766.4.peg.1099.
- H+ + Phosphatidylserine (12-methyl-tridecanoyl, iso-C14) => CO2 + Phosphatidylethanolamine (12-methyl-tridecanoyl, iso-C14) in the cytosol. isotetradecanoyl-phosphatidylserine decarboxylase, encoded by 68766.4.peg.1547.
- Glycerol 3-phosphate + H+ + fa3coa,Iso-C15:0 CoA Isopentadecanoyl-CoA => 1-isopentadecanoyl-sn-glycerol 3-phosphate (13-methyl-tetradecanoyl, iso-C15) + CoA in the cytosol. isopentadecanoyl-glycerol-3-phosphate O-acyltransferase, encoded by 68766.4.peg.720 and 68766.4.peg.414.
- 1-isopentadecanoyl-sn-glycerol 3-phosphate (13-methyl-tetradecanoyl, iso-C15) + fa3coa,Iso-C15:0 CoA Isopentadecanoyl-CoA => CoA + H+ + 1,2-diisopentadecanoyl-sn-glycerol 3-phosphate (13-methyl-tetradecanoyl, iso-C15) in the cytosol. isopentadecanoyl-1-acylglycerol-3-phosphate O-acyltransferase, encoded by 68766.4.peg.1212.
- CTP + H+ + 1,2-diisopentadecanoyl-sn-glycerol 3-phosphate (13-methyl-tetradecanoyl, iso-C15) => CDP-1,2-diisopentadecanoylglycerol (13-methyl-tetradecanoyl, iso-C15) + Diphosphate in the cytosol. isopentadecanoyl-phosphatidate cytidylyltransferase, encoded by 68766.4.peg.1417 or 68766.4.peg.1433.
- CDP-1,2-diisopentadecanoylglycerol (13-methyl-tetradecanoyl, iso-C15) + Glycerol 3-phosphate => CMP + H+ + Phosphatidylglycerophosphate (13-methyltetradecanoyl, iso-C15) in the cytosol. isopentadecanoyl-CDPdiacylglycerolsn-glycerol-3-phosphate 3-phosphatidyltransferase, encoded by 68766.4.peg.1971 or 68766.4.peg.1416.
- H2O + Phosphatidylglycerophosphate (13-methyltetradecanoyl, iso-C15) => Phosphatidylglycerol (13-methyltetradecanoyl, iso-C15) + phosphate in the cytosol. isopentadecanoyl-Phosphatidylglycerophosphate phosphohydrolase, encoded by 68766.4.peg.175.
- CDP-1,2-diisopentadecanoylglycerol (13-methyl-tetradecanoyl, iso-C15) + L-serine => CMP + H+ + Phosphatidylserine (13-methyl-tetradecanoyl, iso-C15) in the cytosol. isopentadecanoyl-CDPdiacylglycerol-serine O-phosphatidyltransferase, encoded by 68766.4.peg.1099.
- H+ + Phosphatidylserine (13-methyl-tetradecanoyl, iso-C15) => CO2 + Phosphatidylethanolamine (13-methyl-tetradecanoyl, iso-C15) in the cytosol. isopentadecanoyl-phosphatidylserine decarboxylase, encoded by 68766.4.peg.1547.
- Glycerol 3-phosphate + H+ + fa6coa,Iso-C16:0 CoA Isohexadecanoyl-CoA => 1-isohexadecanoyl-sn-glycerol 3-phosphate (14-methyl-pentadecanoyl, iso-C16) + CoA in the cytosol. isohexadecanoyl-glycerol-3-phosphate O-acyltransferase, encoded by 68766.4.peg.720 and 68766.4.peg.414.
- 1-isohexadecanoyl-sn-glycerol 3-phosphate (14-methyl-pentadecanoyl, iso-C16) + fa6coa,Iso-C16:0 CoA Isohexadecanoyl-CoA => CoA + H+ + 1,2-diisohexadecanoyl-sn-glycerol 3-phosphate (14-methyl-pentadecanoyl, iso-C16) in the cytosol. isohexadecanoyl-1-acylglycerol-3-phosphate O-acyltransferase, encoded by 68766.4.peg.1212.
- CTP + H+ + 1,2-diisohexadecanoyl-sn-glycerol 3-phosphate (14-methyl-pentadecanoyl, iso-C16) => CDP-1,2-diisohexadecanoylglycerol (14-methyl-pentadecanoyl, iso-C16) + Diphosphate in the cytosol. isohexadecanoyl-phosphatidate cytidylyltransferase, encoded by 68766.4.peg.1417 or 68766.4.peg.1433.
- CDP-1,2-diisohexadecanoylglycerol (14-methyl-pentadecanoyl, iso-C16) + Glycerol 3-phosphate => CMP + H+ + Phosphatidylglycerophosphate (14-methylpentadecanoyl, iso-C16) in the cytosol. isohexadecanoyl-CDPdiacylglycerolsn-glycerol-3-phosphate 3-phosphatidyltransferase, encoded by 68766.4.peg.1971 or 68766.4.peg.1416.
- H2O + Phosphatidylglycerophosphate (14-methylpentadecanoyl, iso-C16) => Phosphatidylglycerol (14-methylpentadecanoyl, iso-C16) + phosphate in the cytosol. isohexadecanoyl-Phosphatidylglycerophosphate phosphohydrolase, encoded by 68766.4.peg.175.
- CDP-1,2-diisohexadecanoylglycerol (14-methyl-pentadecanoyl, iso-C16) + L-serine => CMP + H+ + Phosphatidylserine (14-methyl-pentadecanoyl, iso-C16) in the cytosol. isohexadecanoyl-CDPdiacylglycerol-serine O-phosphatidyltransferase, encoded by 68766.4.peg.1099.
- H+ + Phosphatidylserine (14-methyl-pentadecanoyl, iso-C16) => CO2 + Phosphatidylethanolamine (14-methyl-pentadecanoyl, iso-C16) in the cytosol. isohexadecanoyl-phosphatidylserine decarboxylase, encoded by 68766.4.peg.1547.
- Glycerol 3-phosphate + fa11coa, Iso-C17:0 CoA Isoheptadecanoyl-CoA => 1-isoheptadecanoyl-sn-glycerol 3-phosphate (15-methyl-hexadecanoyl, iso-C17) + CoA in the cytosol. isoheptadecanoyl-glycerol-3-phosphate O-acyltransferase, encoded by 68766.4.peg.720 and 68766.4.peg.414.
- 1-isoheptadecanoyl-sn-glycerol 3-phosphate (15-methyl-hexadecanoyl, iso-C17) + fa11coa, Iso-C17:0 CoA Isoheptadecanoyl-CoA => CoA + 1,2-diisoheptadecanoyl-sn-glycerol 3-phosphate (15-methyl-hexadecanoyl, iso-C17) in the cytosol. isoheptadecanoyl-1-acylglycerol-3-phosphate O-acyltransferase, encoded by 68766.4.peg.1212.
- CTP + H+ + 1,2-diisoheptadecanoyl-sn-glycerol 3-phosphate (15-methyl-hexadecanoyl, iso-C17) => CDP-1,2-diisoheptadecanoylglycerol (15-methyl-hexadecanoyl, iso-C17) + Diphosphate in the cytosol. isoheptadecanoyl-phosphatidate cytidylyltransferase, encoded by 68766.4.peg.1417 or 68766.4.peg.1433.
- CDP-1,2-diisoheptadecanoylglycerol (15-methyl-hexadecanoyl, iso-C17) + Glycerol 3-phosphate => CMP + H+ + Phosphatidylglycerophosphate (15-methyl-hexadecanoyl, iso-C17) in the cytosol. isoheptadecanoyl-CDPdiacylglycerolsn-glycerol-3-phosphate 3-phosphatidyltransferase, encoded by 68766.4.peg.1971 or 68766.4.peg.1416.
- H2O + Phosphatidylglycerophosphate (15-methyl-hexadecanoyl, iso-C17) => Phosphatidylglycerol (15-methyl-hexadecanoyl, iso-C17) + phosphate in the cytosol. isoheptadecanoyl-Phosphatidylglycerophosphate phosphohydrolase, encoded by 68766.4.peg.175.
- CDP-1,2-diisoheptadecanoylglycerol (15-methyl-hexadecanoyl, iso-C17) + L-serine => CMP + H+ + Phosphatidylserine (15-methyl-hexadecanoyl, iso-C17) in the cytosol. isoheptadecanoyl-CDPdiacylglycerol-serine O-phosphatidyltransferase, encoded by 68766.4.peg.1099.
- H+ + Phosphatidylserine (15-methyl-hexadecanoyl, iso-C17) => CO2 + Phosphatidylethanolamine (15-methyl-hexadecanoyl, iso-C17) in the cytosol. isoheptadecanoyl-phosphatidylserine decarboxylase, encoded by 68766.4.peg.1547.
- Glycerol 3-phosphate + NAD+ <=> Dihydroxyacetone phosphate + H+ + NADH in the cytosol. Glycerol-3-Phosphate Dehydrogenase (NAD) (EC 1.1.1.8, 1.1.1.94), encoded by 68766.4.peg.1019.
- Glycerol 3-phosphate + NADP+ <=> Dihydroxyacetone phosphate + H+ + NADPH in the cytosol. glycerol-3-phosphate dehydrogenase (NADP) (EC 1.1.1.94), encoded by 68766.4.peg.1019.
- CDP-1,2-ditetradecanoylglycerol + L-serine => CMP + H+ + phosphatidylserine (ditetradecanoyl, n-C14:0) in the cytosol. Phosphatidylserine syntase (n-C14:0), encoded by 68766.4.peg.1099.
- H+ + phosphatidylserine (ditetradecanoyl, n-C14:0) => CO2 + phosphatidylethanolamine (ditetradecanoyl, n-C14:0) in the cytosol. Phosphatidylserine decarboxylase (n-C14:0), encoded by 68766.4.peg.1547.
- sn-Glycero-3-phosphocholine + H2O => Choline + Glycerol 3-phosphate + H+ in the cytosol. Glycerophosphodiester Phosphodiesterase (Glycerophosphocholine) (EC 3.1.4.2, 3.1.4.46), encoded by 68766.4.peg.195 or (68766.4.peg.319 or 68766.4.peg.153).
- sn-Glycero-3-phosphoethanolamine + H2O => Ethanolamine + Glycerol 3-phosphate + H+ in the cytosol. Glycerophosphodiester phosphodiesterase (Glycerophosphoethanolamine) (EC 3.1.4.2, 3.1.4.46), encoded by 68766.4.peg.195 or (68766.4.peg.319 or 68766.4.peg.153).
- Glycerophosphoglycerol + H2O => Glycerol 3-phosphate + Glycerol + H+ in the cytosol. Glycerophosphodiester phosphodiesterase (Glycerophosphoglycerol) (EC 3.1.4.46), encoded by 68766.4.peg.195 or (68766.4.peg.319 or 68766.4.peg.153).

Subsystem: Glycerophospholipid metabolism